One subsystem of Yersinia pestis Pestoides F SEED model (ModelSEED/ProjectNotebooks), a genome-scale metabolic model of Yersinia pestis Pestoides F: 8 reactions and 4 genes.

- Acetyl-CoA + Hexanoyl-CoA <=> CoA + 3-Oxooctanoyl-CoA in the cytosol. Hexanoyl-CoA:acetyl-CoA C-acyltransferase (EC 2.3.1.16), encoded by peg.2050 or peg.3328.
- Acetyl-CoA + Lauroyl-CoA <=> CoA + 3-Oxotetradecanoyl-CoA in the cytosol. Lauroyl-CoA:acetyl-CoA C-acyltransferase (EC 2.3.1.16), encoded by peg.2050 or peg.3328.
- ATP + CoA + H+ + Palmitate => PPi + AMP + Palmitoyl-CoA in the cytosol. Palmitate:CoA ligase (AMP-forming) (EC 6.2.1.3), encoded by peg.1158 or peg.3059.
- Acetyl-CoA + Myristoyl-CoA <=> CoA + 3-Oxopalmitoyl-CoA in the cytosol. myristoyl-CoA:acetylCoA C-myristoyltransferase (EC 2.3.1.16), encoded by peg.2050 or peg.3328.
- Acetyl-CoA + Butyryl-CoA <=> CoA + 3-Oxohexanoyl-CoA in the cytosol. Acetyl-CoA:acetyl-CoA C-acetyltransferase (EC 2.3.1.9), encoded by peg.2050 or peg.3328.
- Acetyl-CoA + Decanoyl-CoA <=> CoA + 3-Oxododecanoyl-CoA in the cytosol. Decanoyl-CoA:acetyl-CoA C-acyltransferase (EC 2.3.1.16), encoded by peg.2050 or peg.3328.
- 2 Acetyl-CoA <=> CoA + Acetoacetyl-CoA in the cytosol. Acetyl-CoA:acetyl-CoA C-acetyltransferase (EC 2.3.1.9), encoded by peg.2050 or peg.3328.
- Acetyl-CoA + Octanoyl-CoA <=> CoA + 3-Oxodecanoyl-CoA in the cytosol. Octanoyl-CoA:acetyl-CoA C-acyltransferase (EC 2.3.1.16), encoded by peg.2050 or peg.3328.

Subsystem: n-Phenylalkanoic acid degradation